One subsystem of lane122s000523_bin.1.p (franciscozorrilla/soil_auxo), a genome-scale metabolic model of an organism or community that the file does not name: 175 reactions and 132 genes (part 2 of 2).
The model file names no subsystems; reactions are grouped by the subsystem or pathway that their identifiers have in BiGG, VMH, KEGG or MetaCyc, so a group may be only a fragment of its pathway.

93. Phosphatidate transport via ABC system (n-C12:0, periplasm)
   ATP [cytosol] + H2O [cytosol] + 1,2-didodecanoyl-sn-glycerol 3-phosphate [cytosol] → ADP [cytosol] + H+ [cytosol] + 1,2-didodecanoyl-sn-glycerol 3-phosphate [periplasm] + Phosphate [cytosol]
   Genes: NODE_29_length_77299_cov_132_104802_58

94. Phosphatidate transport via ABC system (n-C14:0, periplasm)
   ATP [cytosol] + H2O [cytosol] + 1,2-ditetradecanoyl-sn-glycerol 3-phosphate [cytosol] → ADP [cytosol] + H+ [cytosol] + 1,2-ditetradecanoyl-sn-glycerol 3-phosphate [periplasm] + Phosphate [cytosol]
   Genes: NODE_29_length_77299_cov_132_104802_58

95. Phosphatidate transport via ABC system (n-C14:1, periplasm)
   ATP [cytosol] + H2O [cytosol] + 1,2-ditetradec-7-enoyl-sn-glycerol 3-phosphate [cytosol] → ADP [cytosol] + H+ [cytosol] + 1,2-ditetradec-7-enoyl-sn-glycerol 3-phosphate [periplasm] + Phosphate [cytosol]
   Genes: NODE_29_length_77299_cov_132_104802_58

96. Phosphatidate transport via ABC system (n-C16:0, periplasm)
   ATP [cytosol] + H2O [cytosol] + 1,2-dihexadecanoyl-sn-glycerol 3-phosphate [cytosol] → ADP [cytosol] + H+ [cytosol] + 1,2-dihexadecanoyl-sn-glycerol 3-phosphate [periplasm] + Phosphate [cytosol]
   Genes: NODE_29_length_77299_cov_132_104802_58

97. Phosphatidate transport via ABC system (n-C16:1, periplasm)
   ATP [cytosol] + H2O [cytosol] + 1,2-dihexadec-9-enoyl-sn-glycerol 3-phosphate [cytosol] → ADP [cytosol] + H+ [cytosol] + 1,2-dihexadec-9-enoyl-sn-glycerol 3-phosphate [periplasm] + Phosphate [cytosol]
   Genes: NODE_29_length_77299_cov_132_104802_58

98. Phosphatidate transport via ABC system (n-C18:0, periplasm)
   ATP [cytosol] + H2O [cytosol] + 1,2-dioctadecanoyl-sn-glycerol 3-phosphate [cytosol] → ADP [cytosol] + H+ [cytosol] + 1,2-dioctadecanoyl-sn-glycerol 3-phosphate [periplasm] + Phosphate [cytosol]
   Genes: NODE_29_length_77299_cov_132_104802_58

99. Phosphatidate transport via ABC system (n-C18:1, periplasm)
   ATP [cytosol] + H2O [cytosol] + 1,2-dioctadec-11-enoyl-sn-glycerol 3-phosphate [cytosol] → ADP [cytosol] + H+ [cytosol] + 1,2-dioctadec-11-enoyl-sn-glycerol 3-phosphate [periplasm] + Phosphate [cytosol]
   Genes: NODE_29_length_77299_cov_132_104802_58

100. Phosphatidylethanolamine transport via ABC system (n-C12:0, periplasm)
   ATP [cytosol] + H2O [cytosol] + Phosphatidylethanolamine (didodecanoyl, n-C12:0) [cytosol] → ADP [cytosol] + H+ [cytosol] + Phosphatidylethanolamine (didodecanoyl, n-C12:0) [periplasm] + Phosphate [cytosol]
   Genes: NODE_29_length_77299_cov_132_104802_58

101. Phosphatidylethanolamine transport via ABC system (n-C14:0, periplasm)
   ATP [cytosol] + H2O [cytosol] + Phosphatidylethanolamine (ditetradecanoyl, n-C14:0) [cytosol] → ADP [cytosol] + H+ [cytosol] + Phosphatidylethanolamine (ditetradecanoyl, n-C14:0) [periplasm] + Phosphate [cytosol]
   Genes: NODE_29_length_77299_cov_132_104802_58

102. Phosphatidylethanolamine transport via ABC system (n-C14:1, periplasm)
   ATP [cytosol] + H2O [cytosol] + Phosphatidylethanolamine (ditetradec-7-enoyl, n-C14:1) [cytosol] → ADP [cytosol] + H+ [cytosol] + Phosphatidylethanolamine (ditetradec-7-enoyl, n-C14:1) [periplasm] + Phosphate [cytosol]
   Genes: NODE_29_length_77299_cov_132_104802_58

103. Phosphatidylethanolamine transport via ABC system (n-C16:0, periplasm)
   ATP [cytosol] + H2O [cytosol] + Phosphatidylethanolamine (dihexadecanoyl, n-C16:0) [cytosol] → ADP [cytosol] + H+ [cytosol] + Phosphatidylethanolamine (dihexadecanoyl, n-C16:0) [periplasm] + Phosphate [cytosol]
   Genes: NODE_29_length_77299_cov_132_104802_58

104. Phosphatidylethanolamine transport via ABC system (n-C16:1, periplasm)
   ATP [cytosol] + H2O [cytosol] + Phosphatidylethanolamine (dihexadec-9enoyl, n-C16:1) [cytosol] → ADP [cytosol] + H+ [cytosol] + Phosphatidylethanolamine (dihexadec-9enoyl, n-C16:1) [periplasm] + Phosphate [cytosol]
   Genes: NODE_29_length_77299_cov_132_104802_58

105. Phosphatidylethanolamine transport via ABC system (n-C18:0, periplasm)
   ATP [cytosol] + H2O [cytosol] + Phosphatidylethanolamine (dioctadecanoyl, n-C18:0) [cytosol] → ADP [cytosol] + H+ [cytosol] + Phosphatidylethanolamine (dioctadecanoyl, n-C18:0) [periplasm] + Phosphate [cytosol]
   Genes: NODE_29_length_77299_cov_132_104802_58

106. Phosphatidylethanolamine transport via ABC system (n-C18:1, periplasm)
   ATP [cytosol] + H2O [cytosol] + Phosphatidylethanolamine (dioctadec-11-enoyl, n-C18:1) [cytosol] → ADP [cytosol] + H+ [cytosol] + Phosphatidylethanolamine (dioctadec-11-enoyl, n-C18:1) [periplasm] + Phosphate [cytosol]
   Genes: NODE_29_length_77299_cov_132_104802_58

107. Phosphatidylglycerol transport via ABC system (n-C12:0, periplasm)
   ATP [cytosol] + H2O [cytosol] + Phosphatidylglycerol (didodecanoyl, n-C12:0) [cytosol] → ADP [cytosol] + H+ [cytosol] + Phosphatidylglycerol (didodecanoyl, n-C12:0) [periplasm] + Phosphate [cytosol]
   Genes: NODE_29_length_77299_cov_132_104802_58

108. Phosphatidylglycerol transport via ABC system (n-C14:0, periplasm)
   ATP [cytosol] + H2O [cytosol] + Phosphatidylglycerol (ditetradecanoyl, n-C14:0) [cytosol] → ADP [cytosol] + H+ [cytosol] + Phosphatidylglycerol (ditetradecanoyl, n-C14:0) [periplasm] + Phosphate [cytosol]
   Genes: NODE_29_length_77299_cov_132_104802_58

109. Phosphatidylglycerol transport via ABC system (n-C14:1, periplasm)
   ATP [cytosol] + H2O [cytosol] + Phosphatidylglycerol (ditetradec-7-enoyl, n-C14:1) [cytosol] → ADP [cytosol] + H+ [cytosol] + Phosphatidylglycerol (ditetradec-7-enoyl, n-C14:1) [periplasm] + Phosphate [cytosol]
   Genes: NODE_29_length_77299_cov_132_104802_58

110. Phosphatidylglycerol transport via ABC system (n-C16:0, periplasm)
   ATP [cytosol] + H2O [cytosol] + Phosphatidylglycerol (dihexadecanoyl, n-C16:0) [cytosol] → ADP [cytosol] + H+ [cytosol] + Phosphatidylglycerol (dihexadecanoyl, n-C16:0) [periplasm] + Phosphate [cytosol]
   Genes: NODE_29_length_77299_cov_132_104802_58

111. Phosphatidylglycerol transport via ABC system (n-C16:1, periplasm)
   ATP [cytosol] + H2O [cytosol] + Phosphatidylglycerol (dihexadec-9-enoyl, n-C16:1) [cytosol] → ADP [cytosol] + H+ [cytosol] + Phosphatidylglycerol (dihexadec-9-enoyl, n-C16:1) [periplasm] + Phosphate [cytosol]
   Genes: NODE_29_length_77299_cov_132_104802_58

112. Phosphatidylglycerol transport via ABC system (n-C18:0, periplasm)
   ATP [cytosol] + H2O [cytosol] + Phosphatidylglycerol (dioctadecanoyl, n-C18:0) [cytosol] → ADP [cytosol] + H+ [cytosol] + Phosphatidylglycerol (dioctadecanoyl, n-C18:0) [periplasm] + Phosphate [cytosol]
   Genes: NODE_29_length_77299_cov_132_104802_58

113. Phosphatidylglycerol transport via ABC system (n-C18:1, periplasm)
   ATP [cytosol] + H2O [cytosol] + Phosphatidylglycerol (dioctadec-11-enoyl, n-C18:1) [cytosol] → ADP [cytosol] + H+ [cytosol] + Phosphatidylglycerol (dioctadec-11-enoyl, n-C18:1) [periplasm] + Phosphate [cytosol]
   Genes: NODE_29_length_77299_cov_132_104802_58

114. Phosphatidylglycerophosphate transport via ABC system (n-C12:0, periplasm)
   ATP [cytosol] + H2O [cytosol] + Phosphatidylglycerophosphate (didodecanoyl, n-C12:0) [cytosol] → ADP [cytosol] + H+ [cytosol] + Phosphatidylglycerophosphate (didodecanoyl, n-C12:0) [periplasm] + Phosphate [cytosol]
   Genes: NODE_29_length_77299_cov_132_104802_58

115. Phosphatidylglycerophosphate transport via ABC system (n-C14:0, periplasm)
   ATP [cytosol] + H2O [cytosol] + Phosphatidylglycerophosphate (ditetradecanoyl, n-C14:0) [cytosol] → ADP [cytosol] + H+ [cytosol] + Phosphatidylglycerophosphate (ditetradecanoyl, n-C14:0) [periplasm] + Phosphate [cytosol]
   Genes: NODE_29_length_77299_cov_132_104802_58

116. Phosphatidylglycerophosphate transport via ABC system (n-C14:1, periplasm)
   ATP [cytosol] + H2O [cytosol] + Phosphatidylglycerophosphate (ditetradec-7-enoyl, n-C14:1) [cytosol] → ADP [cytosol] + H+ [cytosol] + Phosphatidylglycerophosphate (ditetradec-7-enoyl, n-C14:1) [periplasm] + Phosphate [cytosol]
   Genes: NODE_29_length_77299_cov_132_104802_58

117. Phosphatidylglycerophosphate transport via ABC system (n-C16:0, periplasm)
   ATP [cytosol] + H2O [cytosol] + Phosphatidylglycerophosphate (dihexadecanoyl, n-C16:0) [cytosol] → ADP [cytosol] + H+ [cytosol] + Phosphatidylglycerophosphate (dihexadecanoyl, n-C16:0) [periplasm] + Phosphate [cytosol]
   Genes: NODE_29_length_77299_cov_132_104802_58

118. Phosphatidylglycerophosphate transport via ABC system (n-C16:1, periplasm)
   ATP [cytosol] + H2O [cytosol] + Phosphatidylglycerophosphate (dihexadec-9-enoyl, n-C16:1) [cytosol] → ADP [cytosol] + H+ [cytosol] + Phosphatidylglycerophosphate (dihexadec-9-enoyl, n-C16:1) [periplasm] + Phosphate [cytosol]
   Genes: NODE_29_length_77299_cov_132_104802_58

119. Phosphatidylglycerophosphate transport via ABC system (n-C18:0, periplasm)
   ATP [cytosol] + H2O [cytosol] + Phosphatidylglycerophosphate (dioctadecanoyl, n-C18:0) [cytosol] → ADP [cytosol] + H+ [cytosol] + Phosphatidylglycerophosphate (dioctadecanoyl, n-C18:0) [periplasm] + Phosphate [cytosol]
   Genes: NODE_29_length_77299_cov_132_104802_58

120. Phosphatidylglycerophosphate transport via ABC system (n-C18:1, periplasm)
   ATP [cytosol] + H2O [cytosol] + Phosphatidylglycerophosphate (dioctadec-11-enoyl, n-C18:1) [cytosol] → ADP [cytosol] + H+ [cytosol] + Phosphatidylglycerophosphate (dioctadec-11-enoyl, n-C18:1) [periplasm] + Phosphate [cytosol]
   Genes: NODE_29_length_77299_cov_132_104802_58

121. Protoheme transport via ABC system (periplasm), EC 3.6.3.41
   ATP [cytosol] + H2O [cytosol] + Protoheme [cytosol] → ADP [cytosol] + H+ [cytosol] + Protoheme [periplasm] + Phosphate [cytosol]
   Genes: (NODE_11_length_164100_cov_122_227035_97 and NODE_44_length_43916_cov_134_266863_33 and NODE_44_length_43916_cov_134_266863_35) or (NODE_44_length_43916_cov_134_266863_33 and NODE_44_length_43916_cov_134_266863_34 and NODE_44_length_43916_cov_134_266863_35)

122. L-phenylalanine reversible transport via proton symport (periplasm)
   H+ [periplasm] + L-Phenylalanine [periplasm] → H+ [cytosol] + L-Phenylalanine [cytosol]
   Genes: NODE_1_length_613328_cov_128_653889_146

123. Phosphate transport in via three Na+ symporter (periplasm)
   3 Sodium [periplasm] + Phosphate [periplasm] → 3 Sodium [cytosol] + Phosphate [cytosol]
   Genes: NODE_65_length_18212_cov_124_003805_11

124. Inorganic diphosphatase (one proton translocation) (periplasm), EC 3.6.1.1
   H2O [cytosol] + Diphosphate [cytosol] → H+ [periplasm] + 2 Phosphate [cytosol]
   Genes: NODE_37_length_49265_cov_120_659145_48

125. Na+/Propionate symporter (periplasm)
   Sodium [periplasm] + Propionate (n-C3:0) [periplasm] → Sodium [cytosol] + Propionate (n-C3:0) [cytosol]

126. Propanol transport in via proton symport (periplasm)
   H+ [periplasm] + 1-Propanol [periplasm] → H+ [cytosol] + 1-Propanol [cytosol]

127. L-Prolinylglycine (Pro-Gly) transport via ABC system (periplasm)
   ATP [cytosol] + H2O [cytosol] + L-Prolinylglycine [periplasm] → ADP [cytosol] + H+ [cytosol] + Phosphate [cytosol] + L-Prolinylglycine [cytosol]
   Genes: NODE_1_length_613328_cov_128_653889_317 and NODE_1_length_613328_cov_128_653889_318 and NODE_1_length_613328_cov_128_653889_319 and NODE_1_length_613328_cov_128_653889_320 and NODE_1_length_613328_cov_128_653889_323

128. L-proline transport via ABC system (periplasm)
   ATP [cytosol] + H2O [cytosol] + L-Proline [periplasm] → ADP [cytosol] + H+ [cytosol] + Phosphate [cytosol] + L-Proline [cytosol]
   Genes: NODE_6_length_295548_cov_129_098108_78 and NODE_6_length_295548_cov_129_098108_79 and NODE_6_length_295548_cov_129_098108_80

129. L-proline reversible transport via proton symport (periplasm)
   H+ [periplasm] + L-Proline [periplasm] → H+ [cytosol] + L-Proline [cytosol]
   Genes: NODE_28_length_77853_cov_120_902026_56

130. Putrescine transport via ABC system (periplasm), EC 3.6.3.31
   ATP [cytosol] + H2O [cytosol] + Putrescine [periplasm] → ADP [cytosol] + H+ [cytosol] + Phosphate [cytosol] + Putrescine [cytosol]
   Genes: NODE_24_length_92658_cov_110_320120_29 or NODE_4_length_342622_cov_117_490184_295 or (NODE_10_length_184505_cov_114_591526_150 and NODE_10_length_184505_cov_114_591526_151 and NODE_4_length_342622_cov_117_490184_234) or (NODE_10_length_184505_cov_114_591526_150 and NODE_4_length_342622_cov_117_490184_234 and NODE_4_length_342622_cov_117_490184_236) or (NODE_10_length_184505_cov_114_591526_150 and NODE_4_length_342622_cov_117_490184_234 and NODE_4_length_342622_cov_117_490184_291) or (NODE_11_length_164100_cov_122_227035_79 and NODE_11_length_164100_cov_122_227035_80 and NODE_11_length_164100_cov_122_227035_81 and NODE_11_length_164100_cov_122_227035_82)

131. Pyruvate transport via sodium symport
   Sodium [periplasm] + Pyruvate [periplasm] → Sodium [cytosol] + Pyruvate [cytosol]

132. D-ribose transport via ABC system (periplasm), EC 3.6.3.17
   ATP [cytosol] + H2O [cytosol] + D-Ribose [periplasm] → ADP [cytosol] + H+ [cytosol] + Phosphate [cytosol] + D-Ribose [cytosol]
   Genes: NODE_11_length_164100_cov_122_227035_45 or NODE_20_length_97922_cov_124_832582_48 or NODE_20_length_97922_cov_124_832582_58 or NODE_53_length_34826_cov_106_446142_25 or NODE_5_length_315243_cov_102_886720_250 or (NODE_53_length_34826_cov_106_446142_25 and NODE_5_length_315243_cov_102_886720_250) or (NODE_5_length_315243_cov_102_886720_249 and NODE_86_length_8799_cov_109_755446_4) or (NODE_5_length_315243_cov_102_886720_249 and NODE_5_length_315243_cov_102_886720_250 and NODE_86_length_8799_cov_109_755446_4)

133. Salmochelin S4 transport via ABC system periplasm
   ATP [cytosol] + H2O [cytosol] + Salmochelin-S4 [cytosol] → ADP [cytosol] + H+ [cytosol] + Phosphate [cytosol] + Salmochelin-S4 [periplasm]
   Genes: NODE_8_length_198552_cov_127_320247_111

134. Shikimate transport in via proton symport (periplasm)
   H+ [periplasm] + Shikimate [periplasm] → H+ [cytosol] + Shikimate [cytosol]
   Genes: NODE_28_length_77853_cov_120_902026_56

135. Sulfite transport via ABC system (periplasm)
   ATP [cytosol] + H2O [cytosol] + Sulfite [periplasm] → ADP [cytosol] + H+ [cytosol] + Phosphate [cytosol] + Sulfite [cytosol]
   Genes: NODE_10_length_184505_cov_114_591526_95 and NODE_10_length_184505_cov_114_591526_96 and NODE_10_length_184505_cov_114_591526_97 and NODE_10_length_184505_cov_114_591526_98

136. Sulfoacetate transport via ABC system (periplasm)
   ATP [cytosol] + H2O [cytosol] + Sulfoacetate [periplasm] → ADP [cytosol] + H+ [cytosol] + Phosphate [cytosol] + Sulfoacetate [cytosol]
   Genes: NODE_2_length_364811_cov_120_448743_299 or (NODE_12_length_147622_cov_123_987739_96 and NODE_3_length_344216_cov_124_715987_284) or (NODE_12_length_147622_cov_123_987739_96 and NODE_5_length_315243_cov_102_886720_267) or (NODE_2_length_364811_cov_120_448743_299 and NODE_4_length_342622_cov_117_490184_169) or (NODE_2_length_364811_cov_120_448743_299 and NODE_4_length_342622_cov_117_490184_168 and NODE_4_length_342622_cov_117_490184_169)

137. Taurine transport via ABC system (periplasm), EC 3.6.3.36
   ATP [cytosol] + H2O [cytosol] + Taurine [periplasm] → ADP [cytosol] + H+ [cytosol] + Phosphate [cytosol] + Taurine [cytosol]
   Genes: (NODE_12_length_147622_cov_123_987739_96 and NODE_3_length_344216_cov_124_715987_284) or (NODE_12_length_147622_cov_123_987739_96 and NODE_5_length_315243_cov_102_886720_267)

138. Thiamine transport via ABC system (periplasm)
   ATP [cytosol] + H2O [cytosol] + Thiamin [periplasm] → ADP [cytosol] + H+ [cytosol] + Phosphate [cytosol] + Thiamin [cytosol]
   Genes: (NODE_16_length_105645_cov_125_161848_60 and NODE_16_length_105645_cov_125_161848_61) or (NODE_16_length_105645_cov_125_161848_59 and NODE_16_length_105645_cov_125_161848_60 and NODE_16_length_105645_cov_125_161848_61)

139. L-tryptophan reversible transport via proton symport (periplasm)
   H+ [periplasm] + L-Tryptophan [periplasm] → H+ [cytosol] + L-Tryptophan [cytosol]
   Genes: NODE_1_length_613328_cov_128_653889_146

140. L-tyrosine reversible transport via proton symport (periplasm)
   H+ [periplasm] + L-Tyrosine [periplasm] → H+ [cytosol] + L-Tyrosine [cytosol]
   Genes: NODE_1_length_613328_cov_128_653889_146

141. L-valine transport via ABC system (periplasm)
   ATP [cytosol] + H2O [cytosol] + L-Valine [periplasm] → ADP [cytosol] + H+ [cytosol] + Phosphate [cytosol] + L-Valine [cytosol]
   Genes: (NODE_11_length_164100_cov_122_227035_37 and NODE_1_length_613328_cov_128_653889_136 and NODE_3_length_344216_cov_124_715987_318 and NODE_3_length_344216_cov_124_715987_319) or (NODE_11_length_164100_cov_122_227035_37 and NODE_1_length_613328_cov_128_653889_136 and NODE_3_length_344216_cov_124_715987_318 and NODE_3_length_344216_cov_124_715987_319 and NODE_3_length_344216_cov_124_715987_320) or (NODE_1_length_613328_cov_128_653889_136 and NODE_3_length_344216_cov_124_715987_318 and NODE_3_length_344216_cov_124_715987_319 and NODE_3_length_344216_cov_124_715987_320 and NODE_48_length_38702_cov_111_764764_15) or (NODE_1_length_613328_cov_128_653889_228 and NODE_1_length_613328_cov_128_653889_233 and NODE_48_length_38702_cov_111_764764_13 and NODE_9_length_195667_cov_128_970494_30 and NODE_9_length_195667_cov_128_970494_31)

142. L-valine reversible transport via proton symport (periplasm)
   H+ [periplasm] + L-Valine [periplasm] → H+ [cytosol] + L-Valine [cytosol]
   Genes: NODE_33_length_59964_cov_125_155009_35

143. D-xylose transport via ABC system (periplasm)
   ATP [cytosol] + H2O [cytosol] + D-Xylose [periplasm] → ADP [cytosol] + H+ [cytosol] + Phosphate [cytosol] + D-Xylose [cytosol]
   Genes: NODE_20_length_97922_cov_124_832582_48 and NODE_20_length_97922_cov_124_832582_59 and NODE_20_length_97922_cov_124_832582_60

144. Zinc transport out via antiport (periplasm)
   H+ [periplasm] + Potassium [periplasm] + Zinc [cytosol] → H+ [cytosol] + Potassium [cytosol] + Zinc [periplasm]
   Genes: (NODE_22_length_93060_cov_114_457320_55 and NODE_22_length_93060_cov_114_457320_56) or (NODE_58_length_27444_cov_108_489933_17 and NODE_6_length_295548_cov_129_098108_166)

145. L-arabinose transport via ABC system (periplasm), EC 3.6.3.17
   L-Arabinose [periplasm] + ATP [cytosol] + H2O [cytosol] → ADP [cytosol] + L-Arabinose [cytosol] + H+ [cytosol] + Phosphate [cytosol]
   Genes: NODE_11_length_164100_cov_122_227035_45

146. L-arabinose transport via proton antiport (periplasm)
   L-Arabinose [cytosol] + H+ [periplasm] → L-Arabinose [periplasm] + H+ [cytosol]
   Genes: NODE_34_length_58814_cov_110_542384_41 or NODE_3_length_344216_cov_124_715987_131 or NODE_9_length_195667_cov_128_970494_40

147. L-arabinose transport via proton symport (periplasm)
   L-Arabinose [periplasm] + H+ [periplasm] → L-Arabinose [cytosol] + H+ [cytosol]
   Genes: NODE_7_length_273021_cov_101_809884_165

148. L-arginine transport via ABC system (periplasm), EC 3.6.3.21
   L-Arginine [periplasm] + ATP [cytosol] + H2O [cytosol] → ADP [cytosol] + L-Arginine [cytosol] + H+ [cytosol] + Phosphate [cytosol]
   Genes: NODE_4_length_342622_cov_117_490184_108 or NODE_4_length_342622_cov_117_490184_74 or (NODE_4_length_342622_cov_117_490184_107 and NODE_4_length_342622_cov_117_490184_75) or (NODE_4_length_342622_cov_117_490184_108 and NODE_4_length_342622_cov_117_490184_74) or (NODE_4_length_342622_cov_117_490184_74 and NODE_4_length_342622_cov_117_490184_75) or (NODE_1_length_613328_cov_128_653889_63 and NODE_2_length_364811_cov_120_448743_193 and NODE_5_length_315243_cov_102_886720_62) or (NODE_2_length_364811_cov_120_448743_193 and NODE_4_length_342622_cov_117_490184_108 and NODE_5_length_315243_cov_102_886720_62)

149. L-arginine transport out via proton antiport (cytoplasm to periplasm)
   L-Arginine [cytosol] + H+ [periplasm] → L-Arginine [periplasm] + H+ [cytosol]
   Genes: NODE_4_length_342622_cov_117_490184_182

150. Arsenate reversible transport via symport (periplasm)
   Arsenate [periplasm] + H+ [periplasm] → Arsenate [cytosol] + H+ [cytosol]
   Genes: NODE_3_length_344216_cov_124_715987_37

151. Arsenate transporter via sodium antiport (periplasm)
   Arsenate [cytosol] + Sodium [periplasm] → Arsenate [periplasm] + Sodium [cytosol]
   Genes: NODE_4_length_342622_cov_117_490184_151

152. D-carnitine transport via ABC system (periplasm)
   ATP [cytosol] + D-Carnitine [periplasm] + H2O [cytosol] → ADP [cytosol] + D-Carnitine [cytosol] + H+ [cytosol] + Phosphate [cytosol]
   Genes: NODE_6_length_295548_cov_129_098108_78 and NODE_6_length_295548_cov_129_098108_79 and NODE_6_length_295548_cov_129_098108_80

153. L-carnitine/D-carnitine antiporter (periplasm)
   D-Carnitine [cytosol] + L-Carnitine [periplasm] → D-Carnitine [periplasm] + L-Carnitine [cytosol]

154. D-carnitine outward transport (H+ antiport)
   D-Carnitine [periplasm] + H+ [periplasm] → D-Carnitine [cytosol] + H+ [cytosol]
   Genes: NODE_28_length_77853_cov_120_902026_56

155. Chromate transport via ABC system (periplasm)
   ATP [cytosol] + Chromate [periplasm] + H2O [cytosol] → ADP [cytosol] + Chromate [cytosol] + H+ [cytosol] + Phosphate [cytosol]
   Genes: NODE_10_length_184505_cov_114_591526_95 and NODE_10_length_184505_cov_114_591526_96 and NODE_10_length_184505_cov_114_591526_97 and NODE_10_length_184505_cov_114_591526_98

156. Chromate transport out via proton antiport (cytoplasm to periplasm)
   Chromate [cytosol] + H+ [periplasm] → Chromate [periplasm] + H+ [cytosol]
   Genes: NODE_22_length_93060_cov_114_457320_89

157. D-arabinose transport via ABC system (periplasm)
   D Arabinose [periplasm] + ATP [cytosol] + H2O [cytosol] → ADP [cytosol] + D Arabinose [cytosol] + H+ [cytosol] + Phosphate [cytosol]
   Genes: NODE_11_length_164100_cov_122_227035_45

158. D-arabinose transport via proton antiport (periplasm)
   D Arabinose [cytosol] + H+ [periplasm] → D Arabinose [periplasm] + H+ [cytosol]
   Genes: NODE_34_length_58814_cov_110_542384_41 or NODE_3_length_344216_cov_124_715987_131 or NODE_9_length_195667_cov_128_970494_40

159. D-arabinose transport via proton symport (periplasm)
   D Arabinose [periplasm] + H+ [periplasm] → D Arabinose [cytosol] + H+ [cytosol]
   Genes: NODE_7_length_273021_cov_101_809884_165

160. Iron (II) transport via ABC system (GTP) (periplasm)
   Fe2+ [periplasm] + GTP [cytosol] + H2O [cytosol] → Fe2+ [cytosol] + GDP [cytosol] + H+ [cytosol] + Phosphate [cytosol]
   Genes: NODE_30_length_73272_cov_124_262081_52

161. Iron(II) transport out via antiport (periplasm)
   Fe2+ [cytosol] + H+ [periplasm] + Potassium [periplasm] → Fe2+ [periplasm] + H+ [cytosol] + Potassium [cytosol]
   Genes: (NODE_22_length_93060_cov_114_457320_55 and NODE_22_length_93060_cov_114_457320_56) or (NODE_58_length_27444_cov_108_489933_17 and NODE_6_length_295548_cov_129_098108_166)

162. Glycine betaine transport via ABC system (periplasm)
   ATP [cytosol] + Glycine betaine [periplasm] + H2O [cytosol] → ADP [cytosol] + Glycine betaine [cytosol] + H+ [cytosol] + Phosphate [cytosol]
   Genes: NODE_4_length_342622_cov_117_490184_278

163. Glycine betaine transport via proton antiport (periplasm)
   Glycine betaine [cytosol] + H+ [periplasm] → Glycine betaine [periplasm] + H+ [cytosol]

164. Glutathione export via ABC system (cytoplasm to periplasm)
   ATP [cytosol] + Reduced glutathione [cytosol] + H2O [cytosol] → ADP [cytosol] + Reduced glutathione [periplasm] + H+ [cytosol] + Phosphate [cytosol]
   Genes: NODE_17_length_105139_cov_124_147998_45

165. Reduced glutathione via ABC system (periplasm)
   ATP [cytosol] + Reduced glutathione [periplasm] + H2O [cytosol] → ADP [cytosol] + Reduced glutathione [cytosol] + H+ [cytosol] + Phosphate [cytosol]
   Genes: NODE_11_length_164100_cov_122_227035_4 and NODE_66_length_17649_cov_106_782381_10 and NODE_66_length_17649_cov_106_782381_12 and NODE_6_length_295548_cov_129_098108_1

166. L-homoserineserine efflux via proton symport
   H+ [periplasm] + L-Homoserine [cytosol] → H+ [cytosol] + L-Homoserine [periplasm]
   Genes: NODE_16_length_105645_cov_125_161848_3

167. L homoserine via proton symport
   H+ [periplasm] + L-Homoserine [periplasm] → H+ [cytosol] + L-Homoserine [cytosol]

168. L-lysine transport via ABC system (periplasm), EC 3.6.3.21
   ATP [cytosol] + H2O [cytosol] + L-Lysine [periplasm] → ADP [cytosol] + H+ [cytosol] + L-Lysine [cytosol] + Phosphate [cytosol]
   Genes: NODE_4_length_342622_cov_117_490184_74 or (NODE_4_length_342622_cov_117_490184_107 and NODE_4_length_342622_cov_117_490184_75) or (NODE_4_length_342622_cov_117_490184_108 and NODE_4_length_342622_cov_117_490184_74) or (NODE_4_length_342622_cov_117_490184_74 and NODE_4_length_342622_cov_117_490184_75)

169. L-lysine transport out via proton antiport (cytoplasm to periplasm)
   H+ [periplasm] + L-Lysine [cytosol] → H+ [cytosol] + L-Lysine [periplasm]
   Genes: NODE_14_length_139607_cov_125_997198_103 or NODE_4_length_342622_cov_117_490184_182

170. Spermidine transport via ABC system (periplasm), EC 3.6.3.31
   ATP [cytosol] + H2O [cytosol] + Spermidine [periplasm] → ADP [cytosol] + H+ [cytosol] + Phosphate [cytosol] + Spermidine [cytosol]
   Genes: NODE_4_length_342622_cov_117_490184_295 or (NODE_10_length_184505_cov_114_591526_150 and NODE_10_length_184505_cov_114_591526_151 and NODE_4_length_342622_cov_117_490184_234) or (NODE_10_length_184505_cov_114_591526_150 and NODE_4_length_342622_cov_117_490184_234 and NODE_4_length_342622_cov_117_490184_236) or (NODE_10_length_184505_cov_114_591526_150 and NODE_4_length_342622_cov_117_490184_234 and NODE_4_length_342622_cov_117_490184_291)

171. Spermidine transport out via proton antiport (periplasm)
   H+ [periplasm] + Spermidine [cytosol] → H+ [cytosol] + Spermidine [periplasm]
   Genes: NODE_5_length_315243_cov_102_886720_141 and NODE_5_length_315243_cov_102_886720_142

172. Succinate transport via proton symport (2 H) (periplasm)
   2 H+ [periplasm] + Succinate [periplasm] → 2 H+ [cytosol] + Succinate [cytosol]
   Genes: NODE_14_length_139607_cov_125_997198_51

173. Succinate:D-tartrate antiporter (periplasm)
   Succinate [cytosol] + D-tartrate [periplasm] ⇌ Succinate [periplasm] + D-tartrate [cytosol]

174. L-threonine transport via ABC system (periplasm)
   ATP [cytosol] + H2O [cytosol] + L-Threonine [periplasm] → ADP [cytosol] + H+ [cytosol] + Phosphate [cytosol] + L-Threonine [cytosol]
   Genes: (NODE_11_length_164100_cov_122_227035_37 and NODE_1_length_613328_cov_128_653889_136 and NODE_3_length_344216_cov_124_715987_318 and NODE_3_length_344216_cov_124_715987_319) or (NODE_11_length_164100_cov_122_227035_37 and NODE_1_length_613328_cov_128_653889_136 and NODE_3_length_344216_cov_124_715987_318 and NODE_3_length_344216_cov_124_715987_319 and NODE_3_length_344216_cov_124_715987_320) or (NODE_1_length_613328_cov_128_653889_136 and NODE_3_length_344216_cov_124_715987_318 and NODE_3_length_344216_cov_124_715987_319 and NODE_3_length_344216_cov_124_715987_320 and NODE_48_length_38702_cov_111_764764_15)

175. L-threonine efflux transport via proton antiport (periplasm)
   H+ [periplasm] + L-Threonine [cytosol] → H+ [cytosol] + L-Threonine [periplasm]
   Genes: NODE_16_length_105645_cov_125_161848_15

Subsystem: Transport, Inner Membrane